The Consensus Genome-Scale Metabolic Model of Yeast (hongzhonglu/digital_cell_course): N-glycan biosynthesis
Organism: Saccharomyces cerevisiae S288C
11 reactions and 21 genes.

1. alpha 1,2-mannosyltransferase (r_0192), EC 2.4.1.-
   beta-D-mannosyldiacetylchitobiosyldiphosphodolichol + GDP-alpha-D-mannose + H+ -> alpha-D-mannosyl-beta-D-mannosyldiacetylchitobiosyldiphosphodolichol + GDP  (Golgi)
   Genes: KTR4 or KTR3 or KRE2 or YUR1 or KTR2 or KTR5 or KTR1 or KTR6
   Evidence: PMID 14752117, 21623372, 8631921, 9020857
   Note: model.S(604,171) curated (PR #222)

2. dolichyl-phosphate D-mannosyltransferase (r_0361), EC 2.4.1.83
   dolichyl phosphate [cytoplasm] + GDP-alpha-D-mannose [cytoplasm] -> dolichyl D-mannosyl phosphate [endoplasmic reticulum] + GDP [cytoplasm] + H+ [cytoplasm]
   Genes: DPM1
   Note: model.S(601,318) curated (PR #222)

3. dolichyl-phosphate-mannose--protein mannosyltransferase (r_0362), EC 2.4.1.109
   dolichyl D-mannosyl phosphate -> dolichyl phosphate + mannan  (endoplasmic reticulum)
   Genes: (PMT2 and PMT1) or PMT5 or PMT4 or PMT3
   Note: model.S(602,319) curated (PR #222)

4. dolichyl beta-D-glucosyl phosphate:D-Man-alpha-(1->2)-D-Man-alpha-(1->2)-D-Man-alpha-(1->3)-[D-Man-alpha-(1->2)-D-Man-alpha-(1->3)-[D-Man-alpha-(1->2)-D-Man-alpha-(1->6)]-D-Man-alpha-(1->6)]-D-Man-beta-(1->4)-D-GlcNAc-beta-(1->4)-D-GlcNAc-diphosphodolichol alpha-1,3-glucosyltransferase (r_4320), EC 2.4.1.267
   H+ + Dolichyl beta-D-glucosyl phosphate + G00007 <-> dolichyl phosphate + G10598  (endoplasmic reticulum)
   Genes: ALG6
   Note: added after new annotation (PR #142) | model.S(602,3681) curated (PR #222)

5. dolichyl beta-D-glucosyl phosphate:D-Glc-alpha-(1->3)-D-Man-alpha-(1->2)-D-Man-alpha-(1->2)-D-Man-alpha-(1->3)-[D-Man-alpha-(1->2)-D-Man-alpha-(1->3)-[D-Man-alpha-(1->2)-D-Man-alpha-(1->6)]-D-Man-alpha-(1->6)]-D-Man-beta-(1->4)-D-GlcNAc-beta-(1->4)-D-GlcNAc-diphosphodolichol alpha-1,3-glucosyltransferase (r_4321), EC 2.4.1.265
   H+ + Dolichyl beta-D-glucosyl phosphate + G10598 <-> dolichyl phosphate + G10599  (endoplasmic reticulum)
   Genes: ALG8
   Note: added after new annotation (PR #142) | model.S(602,3682) curated (PR #222)

6. UDPglucose:dolichyl-phosphate beta-D-glucosyltransferase (r_4328), EC 2.4.1.117
   dolichyl phosphate + UDP-D-glucose <-> 2 H+ + UDP + Dolichyl beta-D-glucosyl phosphate  (endoplasmic reticulum)
   Genes: ALG5
   Note: added after new annotation (PR #142) | MetaNetX ID curated (PR #220) | model.S(602,3689) curated (PR #222)

7. Glucosidase 2 subunit alpha (EC 3.2.1.84) (Alpha-glucosidase II subunit alpha) (Glucosidase II subunit alpha) (Reversal of TOR2 lethality protein 2) (r_4165)
   H2O + G00171 <-> D-glucose + G00010  (endoplasmic reticulum)
   Genes: ROT2
   Note: added after new annotation (PR #142)

8. Glucosidase 2 subunit alpha (EC 3.2.1.84) (Alpha-glucosidase II subunit alpha) (Glucosidase II subunit alpha) (Reversal of TOR2 lethality protein 2) (r_4166)
   H2O + G00010 <-> D-glucose + G00011  (endoplasmic reticulum)
   Genes: ROT2
   Note: added after new annotation (PR #142)

9. Endoplasmic reticulum mannosyl-oligosaccharide 1,2-alpha-mannosidase (EC 3.2.1.113) (ER alpha-1,2-mannosidase) (Man(9)-alpha-mannosidase) (r_4271), EC 3.2.1.-
   4 H2O + G00011 <-> G00012 + 4 D-mannose  (endoplasmic reticulum)
   Genes: MNS1 or MNL2
   Note: added after new annotation (PR #142)

10. alpha 1,2-mannosyloligosaccharide alpha-D-mannohydrolase (r_4272), EC 3.2.1.113, 3.2.1.-
   H2O + G00011 <-> G10694 + D-mannose  (endoplasmic reticulum)
   Genes: MNS1 or MNL2
   Note: added after new annotation (PR #142)

11. Initiation-specific alpha-1,6-mannosyltransferase (EC 2.4.1.232) (Outer chain elongation protein 1) (r_4242)
   GDP-alpha-D-mannose + G10694 <-> H+ + GDP + G01813  (endoplasmic reticulum)
   Genes: OCH1
   Note: added after new annotation (PR #142)